Pathway: Valine, leucine and isoleucine biosynthesis - Brucella canis RM6/66
KEGG pathway bcar00290
Organism: Brucella canis RM6/66 (Prokaryotes > Bacteria > Alphaproteobacteria > Brucella)
Projected from a reference pathway through KEGG orthologs, so not all of it need apply to this organism.
Class: Metabolism > Amino acid metabolism

## Valine/isoleucine biosynthesis, pyruvate => valine / 2-oxobutanoate => isoleucine (module M00019, complete in this genome)
1. Pyruvate => (S)-2-Acetolactate. (S)-2-Acetolactate + CO2 <=> 2 Pyruvate (R00226, EC 2.2.1.6). Catalysed by acetolactate synthase I/II/III large subunit: DK60_2635, ilvB (DK60_1422); acetolactate synthase I/III small subunit: ilvN (DK60_1421).
2. (S)-2-Acetolactate <=> 3-Hydroxy-3-methyl-2-oxobutanoic acid (R05071, EC 1.1.1.86). Catalysed by ketol-acid reductoisomerase: ilvC (DK60_1415).
3. 3-Hydroxy-3-methyl-2-oxobutanoic acid <=> (R)-2,3-Dihydroxy-3-methylbutanoate. (R)-2,3-Dihydroxy-3-methylbutanoate + NADP+ <=> 3-Hydroxy-3-methyl-2-oxobutanoic acid + NADPH + H+ (R04440, EC 1.1.1.86). Catalysed by ketol-acid reductoisomerase: ilvC.
- Alternative to steps 2-3: (S)-2-Acetolactate => (R)-2,3-Dihydroxy-3-methylbutanoate. (R)-2,3-Dihydroxy-3-methylbutanoate + NADP+ <=> (S)-2-Acetolactate + NADPH + H+ (R04439, EC 1.1.1.86). Catalysed by ketol-acid reductoisomerase: ilvC.
4. (R)-2,3-Dihydroxy-3-methylbutanoate => 3-Methyl-2-oxobutanoic acid. (R)-2,3-Dihydroxy-3-methylbutanoate <=> 3-Methyl-2-oxobutanoic acid + H2O (R04441, EC 4.2.1.9). Catalysed by dihydroxy-acid dehydratase: ilvD (DK60_207).
5. 3-Methyl-2-oxobutanoic acid => L-Valine. L-Valine + 2-Oxoglutarate <=> 3-Methyl-2-oxobutanoic acid + L-Glutamate (R01214, EC 2.6.1.42). Catalysed by branched-chain amino acid aminotransferase: DK60_2372.
6. New starting compound: 2-Oxobutanoate => (S)-2-Aceto-2-hydroxybutanoate. Pyruvate + 2-Oxobutanoate <=> (S)-2-Aceto-2-hydroxybutanoate + CO2 (R08648, EC 2.2.1.6). Catalysed by acetolactate synthase I/II/III large subunit: DK60_2635, ilvB; acetolactate synthase I/III small subunit: ilvN.
7. (S)-2-Aceto-2-hydroxybutanoate <=> (R)-3-Hydroxy-3-methyl-2-oxopentanoate (R05069, EC 1.1.1.86). Catalysed by ketol-acid reductoisomerase: ilvC.
8. (R)-3-Hydroxy-3-methyl-2-oxopentanoate <=> (R)-2,3-Dihydroxy-3-methylpentanoate. (R)-2,3-Dihydroxy-3-methylpentanoate + NADP+ <=> (R)-3-Hydroxy-3-methyl-2-oxopentanoate + NADPH + H+ (R05068, EC 1.1.1.86). Catalysed by ketol-acid reductoisomerase: ilvC.
9. (R)-2,3-Dihydroxy-3-methylpentanoate => (S)-3-Methyl-2-oxopentanoic acid. (R)-2,3-Dihydroxy-3-methylpentanoate <=> (S)-3-Methyl-2-oxopentanoic acid + H2O (R05070, EC 4.2.1.9). Catalysed by dihydroxy-acid dehydratase: ilvD.
10. (S)-3-Methyl-2-oxopentanoic acid => L-Isoleucine. L-Isoleucine + 2-Oxoglutarate <=> (S)-3-Methyl-2-oxopentanoic acid + L-Glutamate (R02199, EC 2.6.1.42). Catalysed by branched-chain amino acid aminotransferase: DK60_2372.

## Leucine biosynthesis, 2-oxoisovalerate => 2-oxoisocaproate (module M00432, complete in this genome)
1. 3-Methyl-2-oxobutanoic acid + Acetyl-CoA => alpha-Isopropylmalate. alpha-Isopropylmalate + CoA <=> Acetyl-CoA + 3-Methyl-2-oxobutanoic acid + H2O (R01213, EC 2.3.3.13). Catalysed by 2-isopropylmalate synthase: DK60_749, leuA (DK60_1582).
2. alpha-Isopropylmalate <=> (2R,3S)-3-Isopropylmalate. alpha-Isopropylmalate <=> 2-Isopropylmaleate + H2O (R03968, EC 4.2.1.33). Catalysed by 3-isopropylmalate/(R)-2-methylmalate dehydratase large subunit: leuC (DK60_1892); 3-isopropylmalate/(R)-2-methylmalate dehydratase small subunit: leuD (DK60_2573). Then: (2R,3S)-3-Isopropylmalate <=> 2-Isopropylmaleate + H2O (R04001, EC 4.2.1.33). Catalysed by 3-isopropylmalate/(R)-2-methylmalate dehydratase large subunit: leuC; 3-isopropylmalate/(R)-2-methylmalate dehydratase small subunit: leuD.
3. (2R,3S)-3-Isopropylmalate => 4-Methyl-2-oxopentanoate. (2R,3S)-3-Isopropylmalate + NAD+ <=> (2S)-2-Isopropyl-3-oxosuccinate + NADH + H+ (R04426, EC 1.1.1.85). Catalysed by 3-isopropylmalate dehydrogenase: leuB (DK60_2580). Then: 4-Methyl-2-oxopentanoate + CO2 <=> (2S)-2-Isopropyl-3-oxosuccinate (R01652). Non-enzymatic.

## Isoleucine biosynthesis, pyruvate => 2-oxobutanoate (module M00535, partly present)
1. Pyruvate => (R)-2-Methylmalate. Reaction R07399. No gene is listed for this step.
2. (R)-2-Methylmalate => 2-Methylmaleate. (R)-2-Methylmalate <=> 2-Methylmaleate + H2O (R03896, EC 4.2.1.35). Catalysed by 3-isopropylmalate/(R)-2-methylmalate dehydratase large subunit: leuC; 3-isopropylmalate/(R)-2-methylmalate dehydratase small subunit: leuD.
3. 2-Methylmaleate => D-erythro-3-Methylmalate. 2-Methylmaleate + H2O <=> D-erythro-3-Methylmalate (R03898, EC 4.2.1.35). Catalysed by 3-isopropylmalate/(R)-2-methylmalate dehydratase large subunit: leuC; 3-isopropylmalate/(R)-2-methylmalate dehydratase small subunit: leuD.
4. D-erythro-3-Methylmalate => 2-Oxobutanoate. 2-Oxobutanoate + CO2 + NADH + H+ <=> D-erythro-3-Methylmalate + NAD+ (R00994, EC 1.1.1.85). Catalysed by 3-isopropylmalate dehydrogenase: leuB.

## Further reactions
- L-Threonine => 2-Oxobutanoate. L-Threonine <=> 2-Oxobutanoate + Ammonia (R00996, EC 4.3.1.19). Catalysed by threonine dehydratase: ilvA (DK60_1103).
- L-Leucine <=> 4-Methyl-2-oxopentanoate. L-Leucine + 2-Oxoglutarate <=> 4-Methyl-2-oxopentanoate + L-Glutamate (R01090, EC 2.6.1.42). Catalysed by branched-chain amino acid aminotransferase: DK60_2372.

## Modules complete in this genome
- Valine/isoleucine biosynthesis, pyruvate => valine / 2-oxobutanoate => isoleucine (M00019)
- Isoleucine biosynthesis, threonine => 2-oxobutanoate => isoleucine (M00570)
- Leucine biosynthesis, 2-oxoisovalerate => 2-oxoisocaproate (M00432)
